4 hydroxyphenylacetate catabolism in Clostridium beijerinckii NCIMB 14988
Subsystem of EMBL GEMs Clostridium beijerinckii NCIMB 14988, a genome-scale metabolic model of Clostridium beijerinckii NCIMB 14988. It holds 7 reactions and 3 genes.
The model file names no subsystems; reactions are grouped by the subsystem or pathway that their identifiers have in BiGG, VMH, KEGG or MetaCyc, so a group may be only a fragment of its pathway.

1. 4 hydroxyphenylacetate 3 monooxygenase FADH2, EC 1.14.14.9
   Flavin adenine dinucleotide reduced + O2 + 4-Hydroxyphenylacetate → Flavin adenine dinucleotide oxidized + H2O + 3-4-Dihydroxyphenylacetate  (cytosol)

2. 3 4 dihydroxyphenylacetate 2 3 dioxygenase, EC 1.13.11.15
   O2 + 3-4-Dihydroxyphenylacetate → H+ + 2-Hydroxy-5-carboxymethylmuconate-Semialdehyde  (cytosol)

3. 4 carboxy 2 hydroxymuconate 6 semialdehyde dehydrogenase, EC 1.2.1.60
   H2O + Nicotinamide adenine dinucleotide + 2-Hydroxy-5-carboxymethylmuconate-Semialdehyde → 2 H+ + Nicotinamide adenine dinucleotide - reduced + 5-Carboxymethyl-2-hydroxymuconate  (cytosol)
   Genes: WP_041896758.1

4. 5 carboxymethyl 2 hydroxymuconate delta isomerase, EC 5.3.3.10
   5-Carboxymethyl-2-hydroxymuconate → 5-Carboxy-2-oxohept-3-enedioate  (cytosol)

5. 5 carboxy 2 oxohept 3 enedioate decarboxylation
   H+ + 5-Carboxy-2-oxohept-3-enedioate → CO2 + 2-Hydroxyhepta-2-4-dienedioate  (cytosol)
   Genes: WP_041900284.1 or WP_041900549.1

6. 2hh24dd hydratase
   H2O + 2-Hydroxyhepta-2-4-dienedioate → 4-Hydroxy-2-ketopimelate  (cytosol)

7. 4h2kpi Lyase, EC 4.1.2.52
   4-Hydroxy-2-ketopimelate → Pyruvate + Succinic semialdehyde  (cytosol)

Genes: WP_041896758.1, WP_041900284.1, WP_041900549.1